One subsystem of workspaceWorkingMsiModel25Aug (franciscozorrilla/Chalmers-iGEM2018), a genome-scale metabolic model of an organism or community that the file does not name: 41 reactions.

1. HMR_3907, EC 1.1.1.2
   m01796c + m02554c → m01249c + m02039c + m02555c

2. HMR_4283, EC 1.2.1.5
   m01249c + m02040c + m02554c ⇌ m01252c + m02039c + m02555c

3. HMR_4097, EC 6.2.1.1
   m01252c + m01371c + m01597c → m01261c + m01334c + m02759c

4. HMR_4133, EC 6.2.1.1
   m01252c + m01371c → m01257c + m02759c

5. HMR_4108, EC 6.2.1.1
   m01257c + m01597c → m01261c + m01334c

6. HMR_4373, EC 1.2.1.12
   m01939c + m02552c + m02751c ⇌ m00247c + m02039c + m02553c

7. HMR_4368, EC 2.7.2.3
   m00247c + m01285c ⇌ m00913c + m01371c

8. HMR_4365, EC 5.4.2.1, 5.4.2.4
   m00913c ⇌ m00674c

9. HMR_4363, EC 4.2.1.11
   m00674c ⇌ m02040c + m02696c

10. HMR_4521, EC 3.1.3.9
   m01968c + m02040c → m01965c + m02751c

11. HMR_4394, EC 2.7.1.1, 2.7.1.2, 2.7.1.147
   m01371c + m01965c → m01285c + m01968c

12. HMR_4358, EC 2.7.1.40
   m01285c + m02696c → m01371c + m02819c

13. HMR_4379, EC 2.7.1.11
   m01371c + m01845c → m01285c + m01841c

14. HMR_7747, EC 2.7.1.147
   m01285c + m01388c → m01334c + m01389c

15. Alpha-D-Glucose 6-Phosphate Ketol-Isomerase, EC 5.3.1.9
   m01389c ⇌ m01968c

16. HMR_4381, EC 5.3.1.9
   m01968c ⇌ m01845c

17. HMR_4301, EC 2.7.1.11
   m01845c + m03130c → m01841c + m03106c

18. HMR_4377, EC 3.1.3.11
   m01841c + m02040c → m01845c + m02751c

19. Beta-D-Glucose 6-Phosphate Ketol-Isomerase, EC 5.3.1.9
   m01389c ⇌ m01845c

20. HMR_4375, EC 4.1.2.13
   m01841c ⇌ m01690c + m01939c

21. HMR_4391, EC 5.3.1.1
   m01690c ⇌ m01939c

22. HMR_4210, EC 2.7.1.40
   m02696c + m03106c → m02819c + m03130c

23. HMR_4388, EC 1.1.1.27
   m02039c + m02553c + m02819c ⇌ m02403c + m02552c

24. HMR_4137, EC 1.2.4.1, 2.3.1.12, 1.8.1.4, 1.2.1.51
   m01597c + m02552c + m02819c → m01261c + m01596c + m02039c + m02553c

25. HMR_3905, EC 1.1.1.1
   m01796c + m02552c → m01249c + m02039c + m02553c

26. HMR_8357, EC 1.2.1.3, 1.2.1.4, 1.2.1.5
   m01249c + m02040c + m02552c → m01252c + m02039c + m02553c

27. HMR_6410, EC 1.2.4.1
   m02393m + m02819c → m01596c + m02869m

28. HMR_6412, EC 2.3.1.12
   m01597c + m02869m → m01261c + m01701m

29. HMR_4396, EC 5.4.2.2, 5.4.2.5, 5.4.2.6, 5.2.2.2
   m01967c ⇌ m01968c

30. HMR_7746, EC 2.7.1.1, 2.7.1.2
   m01371c + m01388c → m01285c + m01389c

31. HMR_7745, EC 5.1.3.3
   m01388c ⇌ m01965c

32. HMR_4370, EC 3.6.1.7
   m00247c + m02040c → m00913c + m02751c

33. HMR_4372, EC 3.1.3.13
   m00569c + m02040c → m00913c + m02751c

34. HMR_4360, EC 1.2.1.49
   m02040c + m02475c + m02554c → m02039c + m02555c + m02819c

35. HMR_4193, EC 2.7.1.40
   m01424c + m02696c → m01623c + m02819c

36. HMR_4171, EC 2.7.1.40
   m01948c + m02696c → m02034c + m02819c

37. HMR_4421, EC 2.7.1.40
   m01637c + m02696c → m01642c + m02819c

38. HMR_4573, EC 2.7.1.40
   m01680c + m02696c → m01688c + m02819c

39. HMR_6627, EC 2.7.1.40
   m01747c + m02696c → m01753c + m02819c

40. HMR_4371, EC 5.4.2.1, 5.4.2.4
   m00247c → m00569c

41. HMR_8360, EC 1.11.1.6
   m01796c + m02041c → m01249c + 2 m02040c

Subsystem: Glycolysis / Gluconeogenesis